2020948.0 (lanl/friendlyNets): Streptomycin biosynthesis
Organism: Romboutsia maritimum
4 reactions and 9 genes.
The model file names no subsystems; reactions are grouped by the subsystem or pathway that their identifiers have in BiGG, VMH, KEGG or MetaCyc, so a group may be only a fragment of its pathway.

1. dTTP:alpha-D-glucose-1-phosphate thymidylyltransferase, EC 2.7.7.24
   Glucose-1-phosphate + TTP -> PPi + dTDPglucose  (cytosol)
   Genes: WP_095406849.1 or WP_095404507.1

2. dTDPglucose 4,6-hydro-lyase, EC 4.2.1.46
   dTDPglucose -> H2O + dTDP-4-oxo-6-deoxy-D-glucose  (cytosol)
   Genes: WP_095406847.1 or WP_095404510.1

3. dTDP-4-dehydro-6-deoxy-D-glucose 3,5-epimerase, EC 5.1.3.13
   dTDP-4-oxo-6-deoxy-D-glucose <-> dTDP-4-oxo-L-rhamnose  (cytosol)
   Genes: WP_095405901.1 or WP_095404508.1 or WP_095406848.1

4. dTDP-6-deoxy-L-mannose:NADP+ 4-oxidoreductase, EC 1.1.1.133
   dTDP-rhamnose + NADP <-> NADPH + H+ + dTDP-4-oxo-L-rhamnose  (cytosol)
   Genes: WP_095404509.1 or WP_095406850.1